One subsystem of 40091.23 (emmamglass/PATHGENN), a genome-scale metabolic model of Helcococcus kunzii: 9 reactions and 8 genes.
The model file names no subsystems; reactions are grouped by the subsystem or pathway that their identifiers have in BiGG, VMH, KEGG or MetaCyc, so a group may be only a fragment of its pathway.
The model names genes by KEGG entries, such as spoa:EQM13_14785. These are probably homologs, not this organism's own genes.

1. ATP:pantothenate 4'-phosphotransferase, EC 2.7.1.33, 2.7.1.34
   Pantetheine + ATP <=> Phosphopantetheine + ADP + H+  (cytosol)
   Genes: spoa:EQM13_14785

2. Pantetheine-Phosphate Adenylyltransferase, EC 2.7.7.3
   ATP + Phosphopantetheine => PPi + Dephospho-CoA  (cytosol)
   Genes: cad:Curi_c16620

3. Dephospho-Coa Kinase, EC 2.7.1.24
   Dephospho-CoA + ATP => ADP + CoA + H+  (cytosol)
   Genes: tsh:Tsac_2144 or nno:NONO_c24960

4. ATP:pantothenate 4'-phosphotransferase, EC 2.7.1.33
   PAN + ATP <=> 4-phosphopantothenate + ADP + H+  (cytosol)
   Genes: spoa:EQM13_14785

5. (R)-4'-Phosphopantothenate:L-Cysteine Ligase, EC 6.3.2.5
   4-phosphopantothenate + CTP + L-Cysteine => PPi + CMP + 2 H+ + (R)-4'-Phosphopantothenoyl-L-cysteine  (cytosol)
   Genes: apr:Apre_0960

6. ATP:pantothenate 4'-phosphotransferase, EC 2.7.1.33
   N-Pantothenoylcysteine + ATP <=> (R)-4'-Phosphopantothenoyl-L-cysteine + ADP + H+  (cytosol)
   Genes: spoa:EQM13_14785

7. N-[(R)-4'-Phosphopantothenoyl]-L-cysteine carboxy-lyase, EC 4.1.1.36
   (R)-4'-Phosphopantothenoyl-L-cysteine + H+ => CO2 + Phosphopantetheine  (cytosol)
   Genes: apr:Apre_0960

8. (R)-Pantoate:NADP+ 2-oxidoreductase, EC 1.1.1.169
   Pantoate + NADP <=> 2-Dehydropantoate + NADPH + H+  (cytosol)
   Genes: sdz:Asd1617_00381 or spy:SPy_0852

9. CoA:apo-[acyl-carrier-protein] pantetheinephosphotransferase, EC 2.7.8.-, 2.7.8.7
   apo-ACP + CoA <=> Adenosine 3-5-bisphosphate + ACP  (cytosol)
   Genes: cbla:CBLAS_1349

Genes: spoa:EQM13_14785, sdz:Asd1617_00381, spy:SPy_0852, cbla:CBLAS_1349, tsh:Tsac_2144, nno:NONO_c24960, cad:Curi_c16620, apr:Apre_0960

Subsystem: Pantothenate and CoA biosynthesis